ecModel (SysBioChalmers/EnzymeConstrained_humanModels): Transport reactions (part 9 of 15)
Organism: Homo sapiens
3405 reactions and 360 genes.

reaction | equation | compartment | EC | gene rule | PMID
Phosphate Transport, Endoplasmic Reticulum (reversible) | Pi [cytosol] → Pi [endoplasmic reticulum] | several | - | SLC37A4 | -
Phosphate Transport In/Out via Na+ Symporter (reversible) | 1.5 Na+ [cytosol] + Pi [cytosol] → 1.5 Na+ [extracellular] + Pi [extracellular] | several | - | SLC20A1 or SLC20A2 | -
Transport of Ubiquinone into Mitochondria (reversible) | ubiquinone [mitochondria] → ubiquinone [cytosol] | several | - | - | -
Transport of S-Adenosyl-L-Methionine, Paracellular Transport (reversible) | SAM [extracellular] → SAM [cytosol] | several | 3.1.1.4 | - | -
(reversible) | CO2 [mitochondria] → CO2 [cytosol] | several | - | - | -
(reversible) | O2 [peroxisome] → O2 [cytosol] | several | - | - | -
(reversible) | H+ [nucleus] → H+ [cytosol] | several | - | - | -
Transport of NAD into Mitochondria (reversible) | NAD+ [mitochondria] → NAD+ [cytosol] | several | - | - | -
(reversible) | H+ [Golgi apparatus] → H+ [cytosol] | several | - | - | -
(No1) | cholate [peroxisome] + 0.00017815 prot_Q9Y2P5 [extracellular] → cholate [cytosol] | several | - | SLC27A5 | -
(No1) | cholate [mitochondria] + 0.00017815 prot_Q9Y2P5 [extracellular] → cholate [cytosol] | several | - | SLC27A5 | -
(No1) | NADH [mitochondria] + NADP+ [mitochondria] + H+ [inner mitochondria] + 3.4e-06 prot_Q13423 [extracellular] → H+ [mitochondria] + NAD+ [mitochondria] + NADPH [mitochondria] | several | - | NNT | -
(arm) | VLDL → pmet_HMR_0006 | extracellular | - | MGLL or ABHD12 or SDC1 or HSPG2 or ABHD6 or LPL or GPIHBP1 | -
(No1) | 0.00024582 prot_Q99685 + pmet_HMR_0006 → 10385 TAG-VLDL pool + VLDL remnant | extracellular | - | MGLL | -
(No1) | H2O + TAG-VLDL pool + 5.7636e-07 prot_P06858 → 1,2-diacylglycerol-VLDL pool + fatty acid-VLDL pool | extracellular | - | LPL | -
(No1) | 1,2-diacylglycerol-VLDL pool + H2O + 5.7636e-07 prot_P06858 → 1-acylglycerol-VLDL pool + fatty acid-VLDL pool | extracellular | - | LPL | -
HMR_0009 | 1-acylglycerol-VLDL pool [extracellular] → 1-acylglycerol-VLDL pool [cytosol] | several | - | - | -
HMR_5241 | VLDL remnant [extracellular] → VLDL remnant [lysosome] | several | - | LDLR | -
(No2) | 0.00024582 prot_Q8N2K0 + pmet_HMR_0006 → 10385 TAG-VLDL pool + VLDL remnant | extracellular | - | ABHD12 | -
(No3) | 0.00024582 prot_P18827 + pmet_HMR_0006 → 10385 TAG-VLDL pool + VLDL remnant | extracellular | - | SDC1 | -
(No4) | 0.00024582 prot_P98160 + pmet_HMR_0006 → 10385 TAG-VLDL pool + VLDL remnant | extracellular | - | HSPG2 | -
(No5) | 0.00024582 prot_Q9BV23 + pmet_HMR_0006 → 10385 TAG-VLDL pool + VLDL remnant | extracellular | - | ABHD6 | -
(No6) | 5.7636e-07 prot_P06858 + pmet_HMR_0006 → 10385 TAG-VLDL pool + VLDL remnant | extracellular | - | LPL | -
(No7) | 0.00024582 prot_Q8IV16 + pmet_HMR_0006 → 10385 TAG-VLDL pool + VLDL remnant | extracellular | - | GPIHBP1 | -
(No1) | ATP [cytosol] + bile-PC pool [cytosol] + H2O [cytosol] + 9.4162e-05 prot_P21439 [extracellular] → ADP [cytosol] + bile-PC pool [extracellular] + Pi [cytosol] | several | - | ABCB4 | -
(arm) | FAD → pmet_HMR_6512 | cytosol | - | MTREX or PHPT1 or MTMR1 or PLPP1 or TRNT1 or MTMR2 or SGPP1 or MTMR6 or PLPP2 or PLPP3 | -
(No1) | pmet_HMR_6512 [cytosol] + 1.2513e-05 prot_P42285 [extracellular] → FAD [extracellular] | several | - | MTREX | -
(No2) | 1.5432e-05 prot_Q9NRX4 [extracellular] + pmet_HMR_6512 [cytosol] → FAD [extracellular] | several | - | PHPT1 | -
(No3) | 2.8607e-07 prot_Q13613 [extracellular] + pmet_HMR_6512 [cytosol] → FAD [extracellular] | several | - | MTMR1 | -
(No4) | 7.8468e-07 prot_O14494 [extracellular] + pmet_HMR_6512 [cytosol] → FAD [extracellular] | several | - | PLPP1 | -
(No5) | pmet_HMR_6512 [cytosol] + 0.0030864 prot_Q96Q11 [extracellular] → FAD [extracellular] | several | - | TRNT1 | -
(No6) | 2.8607e-07 prot_Q13614 [extracellular] + pmet_HMR_6512 [cytosol] → FAD [extracellular] | several | - | MTMR2 | -
(No7) | 2.8607e-07 prot_Q9BX95 [extracellular] + pmet_HMR_6512 [cytosol] → FAD [extracellular] | several | - | SGPP1 | -
(No8) | 2.8607e-07 prot_Q9Y217 [extracellular] + pmet_HMR_6512 [cytosol] → FAD [extracellular] | several | - | MTMR6 | -
(No9) | 7.8468e-07 prot_O43688 [extracellular] + pmet_HMR_6512 [cytosol] → FAD [extracellular] | several | - | PLPP2 | -
(No10) | 7.8468e-07 prot_O14495 [extracellular] + pmet_HMR_6512 [cytosol] → FAD [extracellular] | several | - | PLPP3 | -
(No1) | GDP [cytosol] + GTP [mitochondria] + 5.2411e-06 prot_P47895 [extracellular] → GDP [mitochondria] + GTP [cytosol] | several | - | ALDH1A3 | -
(No1) | L-3-amino-isobutanoate [mitochondria] + 9.5238e-06 prot_P80404 [extracellular] → L-3-amino-isobutanoate [cytosol] | several | - | ABAT | -
(No1) | cob(II)alamin [cytosol] + 1.1574e-06 prot_Q8IVH4 [extracellular] → cob(II)alamin [mitochondria] | several | - | ENSG00000151611 | -
(arm) | ATP + H2O + propanoyl-CoA → pmet_HMR_3008 | cytosol | - | IDH3G or PDZD4 or ABCD1 or SLC6A8 or PNCK or DUSP9 or SSR4 or SRPK3 or BCAP31 or PLXNB3 or L1CAM | -
(No1) | 2.8058e-05 prot_P51553 [extracellular] + pmet_HMR_3008 [cytosol] → ADP [cytosol] + Pi [cytosol] + propanoyl-CoA [peroxisome] | several | - | IDH3G | -
(No2) | 2.8058e-05 prot_Q76G19 [extracellular] + pmet_HMR_3008 [cytosol] → ADP [cytosol] + Pi [cytosol] + propanoyl-CoA [peroxisome] | several | - | PDZD4 | -
(No3) | 2.8058e-05 prot_P33897 [extracellular] + pmet_HMR_3008 [cytosol] → ADP [cytosol] + Pi [cytosol] + propanoyl-CoA [peroxisome] | several | - | ABCD1 | -
(No4) | 2.8058e-05 prot_P48029 [extracellular] + pmet_HMR_3008 [cytosol] → ADP [cytosol] + Pi [cytosol] + propanoyl-CoA [peroxisome] | several | - | SLC6A8 | -
(No5) | 2.8058e-05 prot_Q6P2M8 [extracellular] + pmet_HMR_3008 [cytosol] → ADP [cytosol] + Pi [cytosol] + propanoyl-CoA [peroxisome] | several | - | PNCK | -
(No6) | 1.0767e-06 prot_Q99956 [extracellular] + pmet_HMR_3008 [cytosol] → ADP [cytosol] + Pi [cytosol] + propanoyl-CoA [peroxisome] | several | - | DUSP9 | -
(No7) | 2.8058e-05 prot_P51571 [extracellular] + pmet_HMR_3008 [cytosol] → ADP [cytosol] + Pi [cytosol] + propanoyl-CoA [peroxisome] | several | - | SSR4 | -
(No8) | 1.7361 prot_Q9UPE1 [extracellular] + pmet_HMR_3008 [cytosol] → ADP [cytosol] + Pi [cytosol] + propanoyl-CoA [peroxisome] | several | - | SRPK3 | -
(No9) | 2.8058e-05 prot_P51572 [extracellular] + pmet_HMR_3008 [cytosol] → ADP [cytosol] + Pi [cytosol] + propanoyl-CoA [peroxisome] | several | - | BCAP31 | -
(No10) | 2.8058e-05 prot_Q9ULL4 [extracellular] + pmet_HMR_3008 [cytosol] → ADP [cytosol] + Pi [cytosol] + propanoyl-CoA [peroxisome] | several | - | PLXNB3 | -
(No11) | 2.8058e-05 prot_P32004 [extracellular] + pmet_HMR_3008 [cytosol] → ADP [cytosol] + Pi [cytosol] + propanoyl-CoA [peroxisome] | several | - | L1CAM | -
(arm) | (13Z)-eicosenoyl-CoA + ATP + H2O → pmet_HMR_3017 | cytosol | - | IDH3G or PDZD4 or ABCD1 or SLC6A8 or PNCK or DUSP9 or SSR4 or SRPK3 or BCAP31 or PLXNB3 or L1CAM | -
(No1) | 2.8058e-05 prot_P51553 [extracellular] + pmet_HMR_3017 [cytosol] → (13Z)-eicosenoyl-CoA [peroxisome] + ADP [cytosol] + Pi [cytosol] | several | - | IDH3G | -
(No2) | 2.8058e-05 prot_Q76G19 [extracellular] + pmet_HMR_3017 [cytosol] → (13Z)-eicosenoyl-CoA [peroxisome] + ADP [cytosol] + Pi [cytosol] | several | - | PDZD4 | -
(No3) | 2.8058e-05 prot_P33897 [extracellular] + pmet_HMR_3017 [cytosol] → (13Z)-eicosenoyl-CoA [peroxisome] + ADP [cytosol] + Pi [cytosol] | several | - | ABCD1 | -
(No4) | 2.8058e-05 prot_P48029 [extracellular] + pmet_HMR_3017 [cytosol] → (13Z)-eicosenoyl-CoA [peroxisome] + ADP [cytosol] + Pi [cytosol] | several | - | SLC6A8 | -
(No5) | 2.8058e-05 prot_Q6P2M8 [extracellular] + pmet_HMR_3017 [cytosol] → (13Z)-eicosenoyl-CoA [peroxisome] + ADP [cytosol] + Pi [cytosol] | several | - | PNCK | -
(No6) | 1.0767e-06 prot_Q99956 [extracellular] + pmet_HMR_3017 [cytosol] → (13Z)-eicosenoyl-CoA [peroxisome] + ADP [cytosol] + Pi [cytosol] | several | - | DUSP9 | -
(No7) | 2.8058e-05 prot_P51571 [extracellular] + pmet_HMR_3017 [cytosol] → (13Z)-eicosenoyl-CoA [peroxisome] + ADP [cytosol] + Pi [cytosol] | several | - | SSR4 | -
(No8) | 1.7361 prot_Q9UPE1 [extracellular] + pmet_HMR_3017 [cytosol] → (13Z)-eicosenoyl-CoA [peroxisome] + ADP [cytosol] + Pi [cytosol] | several | - | SRPK3 | -
(No9) | 2.8058e-05 prot_P51572 [extracellular] + pmet_HMR_3017 [cytosol] → (13Z)-eicosenoyl-CoA [peroxisome] + ADP [cytosol] + Pi [cytosol] | several | - | BCAP31 | -
(No10) | 2.8058e-05 prot_Q9ULL4 [extracellular] + pmet_HMR_3017 [cytosol] → (13Z)-eicosenoyl-CoA [peroxisome] + ADP [cytosol] + Pi [cytosol] | several | - | PLXNB3 | -
(No11) | 2.8058e-05 prot_P32004 [extracellular] + pmet_HMR_3017 [cytosol] → (13Z)-eicosenoyl-CoA [peroxisome] + ADP [cytosol] + Pi [cytosol] | several | - | L1CAM | -
(arm) | ADP [cytosol] + ATP [peroxisome] → pmet_HMR_4908 [cytosol] | several | - | NME1-NME2 or NME3 or NME4 or NME5 or NME7 or AK9 or NME6 or NME1 or NME2 | -
(No1) | 1.0522e-06 prot_Q13232 [extracellular] + pmet_HMR_4908 [cytosol] → ADP [peroxisome] + ATP [cytosol] | several | - | NME3 | -
(No2) | 1.0522e-06 prot_O00746 [extracellular] + pmet_HMR_4908 [cytosol] → ADP [peroxisome] + ATP [cytosol] | several | - | NME4 | -
(No3) | 1.0522e-06 prot_P56597 [extracellular] + pmet_HMR_4908 [cytosol] → ADP [peroxisome] + ATP [cytosol] | several | - | NME5 | -
(No4) | 1.0522e-06 prot_Q9Y5B8 [extracellular] + pmet_HMR_4908 [cytosol] → ADP [peroxisome] + ATP [cytosol] | several | - | NME7 | -
(No5) | 1.0522e-06 prot_Q5TCS8 [extracellular] + pmet_HMR_4908 [cytosol] → ADP [peroxisome] + ATP [cytosol] | several | - | AK9 | -
(No6) | 1.0522e-06 prot_O75414 [extracellular] + pmet_HMR_4908 [cytosol] → ADP [peroxisome] + ATP [cytosol] | several | - | NME6 | -
(No7) | 1.0522e-06 prot_P15531 [extracellular] + pmet_HMR_4908 [cytosol] → ADP [peroxisome] + ATP [cytosol] | several | - | NME1 | -
(No8) | 1.0522e-06 prot_P22392 [extracellular] + pmet_HMR_4908 [cytosol] → ADP [peroxisome] + ATP [cytosol] | several | - | NME2 | -
(arm) | ADP [lysosome] + ATP [cytosol] → pmet_HMR_4907 [lysosome] | several | - | NME1-NME2 or NME3 or NME4 or NME5 or NME7 or AK9 or NME6 or NME1 or NME2 | -
(No1) | 1.0522e-06 prot_Q13232 [extracellular] + pmet_HMR_4907 [lysosome] → ADP [cytosol] + ATP [lysosome] | several | - | NME3 | -
(No2) | 1.0522e-06 prot_O00746 [extracellular] + pmet_HMR_4907 [lysosome] → ADP [cytosol] + ATP [lysosome] | several | - | NME4 | -
(No3) | 1.0522e-06 prot_P56597 [extracellular] + pmet_HMR_4907 [lysosome] → ADP [cytosol] + ATP [lysosome] | several | - | NME5 | -
(No4) | 1.0522e-06 prot_Q9Y5B8 [extracellular] + pmet_HMR_4907 [lysosome] → ADP [cytosol] + ATP [lysosome] | several | - | NME7 | -
(No5) | 1.0522e-06 prot_Q5TCS8 [extracellular] + pmet_HMR_4907 [lysosome] → ADP [cytosol] + ATP [lysosome] | several | - | AK9 | -
(No6) | 1.0522e-06 prot_O75414 [extracellular] + pmet_HMR_4907 [lysosome] → ADP [cytosol] + ATP [lysosome] | several | - | NME6 | -
(No7) | 1.0522e-06 prot_P15531 [extracellular] + pmet_HMR_4907 [lysosome] → ADP [cytosol] + ATP [lysosome] | several | - | NME1 | -
(No8) | 1.0522e-06 prot_P22392 [extracellular] + pmet_HMR_4907 [lysosome] → ADP [cytosol] + ATP [lysosome] | several | - | NME2 | -
(arm) | ADP [endoplasmic reticulum] + ATP [cytosol] → pmet_HMR_4906 [endoplasmic reticulum] | several | - | NME1-NME2 or NME3 or NME4 or NME5 or NME7 or AK9 or NME6 or NME1 or NME2 | -
(No1) | 1.0522e-06 prot_Q13232 [extracellular] + pmet_HMR_4906 [endoplasmic reticulum] → ADP [cytosol] + ATP [endoplasmic reticulum] | several | - | NME3 | -
(No2) | 1.0522e-06 prot_O00746 [extracellular] + pmet_HMR_4906 [endoplasmic reticulum] → ADP [cytosol] + ATP [endoplasmic reticulum] | several | - | NME4 | -
(No3) | 1.0522e-06 prot_P56597 [extracellular] + pmet_HMR_4906 [endoplasmic reticulum] → ADP [cytosol] + ATP [endoplasmic reticulum] | several | - | NME5 | -
(No4) | 1.0522e-06 prot_Q9Y5B8 [extracellular] + pmet_HMR_4906 [endoplasmic reticulum] → ADP [cytosol] + ATP [endoplasmic reticulum] | several | - | NME7 | -
(No5) | 1.0522e-06 prot_Q5TCS8 [extracellular] + pmet_HMR_4906 [endoplasmic reticulum] → ADP [cytosol] + ATP [endoplasmic reticulum] | several | - | AK9 | -
(No6) | 1.0522e-06 prot_O75414 [extracellular] + pmet_HMR_4906 [endoplasmic reticulum] → ADP [cytosol] + ATP [endoplasmic reticulum] | several | - | NME6 | -
(No7) | 1.0522e-06 prot_P15531 [extracellular] + pmet_HMR_4906 [endoplasmic reticulum] → ADP [cytosol] + ATP [endoplasmic reticulum] | several | - | NME1 | -
(No8) | 1.0522e-06 prot_P22392 [extracellular] + pmet_HMR_4906 [endoplasmic reticulum] → ADP [cytosol] + ATP [endoplasmic reticulum] | several | - | NME2 | -
V-Type ATPase, H+ Transporting, Lysosomal (arm) | ATP + H2O → pmet_ATPasel | cytosol | - | ((ATP6V0A4 and ATP6V0E1 and ATP6V0B and ATP6V0D2 and ATP6V0C) or (ATP6V0E1 and ATP6V0B and ATP6V0D2 and ATP6V0A2 and ATP6V0C) or (ATP6V0A4 and ATP6V0E1 and ATP6V0B and ATP6V0D1 and ATP6V0C) or (ATP6V0A1 and ATP6V0E1 and ATP6V0B and ATP6V0D2 and ATP6V0C) or (ATP6V0A1 and ATP6V0E1 and ATP6V0B and ATP6V0D1 and ATP6V0C) or (TCIRG1 and ATP6V0E1 and ATP6V0B and ATP6V0D1 and ATP6V0C) or (ATP6V0E1 and ATP6V0B and ATP6V0D1 and ATP6V0A2 and ATP6V0C) or (TCIRG1 and ATP6V0E1 and ATP6V0B and ATP6V0D2 and ATP6V0C)) and ((ATP6V1H and ATP6V1D and ATP6V1A and ATP6V1B1 and ATP6V1F and ATP6V1G1 and ATP6V1C1 and ATP6V1E2) or (ATP6V1H and ATP6V1D and ATP6V1A and ATP6V1F and ATP6V1G1 and ATP6V1C2 and ATP6V1B2 and ATP6V1E2) or (ATP6V1H and ATP6V1D and ATP6V1A and ATP6V1F and ATP6V1E1 and ATP6V1G1 and ATP6V1B2 and ATP6V1C1) or (ATP6V1H and ATP6V1D and ATP6V1A and ATP6V1B1 and ATP6V1F and ATP6V1E1 and ATP6V1G1 and ATP6V1C1) or (ATP6V1H and ATP6V1D and ATP6V1A and ATP6V1F and ATP6V1B2 and ATP6V1C1 and ATP6V1G2 and ATP6V1E2) or (ATP6V1H and ATP6V1D and ATP6V1A and ATP6V1F and ATP6V1C2 and ATP6V1B2 and ATP6V1G2 and ATP6V1E2) or (ATP6V1H and ATP6V1D and ATP6V1A and ATP6V1F and ATP6V1E1 and ATP6V1B2 and ATP6V1C1 and ATP6V1G2) or (ATP6V1H and ATP6V1D and ATP6V1A and ATP6V1B1 and ATP6V1F and ATP6V1E1 and ATP6V1C2 and ATP6V1G2) or (ATP6V1H and ATP6V1D and ATP6V1A and ATP6V1B1 and ATP6V1F and ATP6V1C2 and ATP6V1G2 and ATP6V1E2) or (ATP6V1H and ATP6V1D and ATP6V1A and ATP6V1B1 and ATP6V1F and ATP6V1E1 and ATP6V1C1 and ATP6V1G2) or (ATP6V1H and ATP6V1D and ATP6V1A and ATP6V1B1 and ATP6V1F and ATP6V1C1 and ATP6V1G2 and ATP6V1E2) or (ATP6V1H and ATP6V1D and ATP6V1A and ATP6V1F and ATP6V1E1 and ATP6V1C2 and ATP6V1B2 and ATP6V1G2) or (ATP6V1H and ATP6V1D and ATP6V1A and ATP6V1B1 and ATP6V1F and ATP6V1G1 and ATP6V1C2 and ATP6V1E2) or (ATP6V1H and ATP6V1D and ATP6V1A and ATP6V1B1 and ATP6V1F and ATP6V1E1 and ATP6V1G1 and ATP6V1C2) or (ATP6V1H and ATP6V1D and ATP6V1A and ATP6V1F and ATP6V1E1 and ATP6V1G1 and ATP6V1C2 and ATP6V1B2) or (ATP6V1H and ATP6V1D and ATP6V1A and ATP6V1F and ATP6V1G1 and ATP6V1B2 and ATP6V1C1 and ATP6V1E2)) | -
V-Type ATPase, H+ Transporting, Lysosomal (No1) | pmet_ATPasel [cytosol] + 7.1225e-07 prot_O15342 [extracellular] + 7.1225e-07 prot_P27449 [extracellular] + 7.1225e-07 prot_Q8N8Y2 [extracellular] + 7.1225e-07 prot_Q99437 [extracellular] + 7.1225e-07 prot_Q9HBG4 [extracellular] → ADP [cytosol] + H+ [lysosome] + Pi [cytosol] | several | - | ATP6V0A4 and ATP6V0E1 and ATP6V0B and ATP6V0D2 and ATP6V0C | -
V-Type ATPase, H+ Transporting, Lysosomal (No2) | pmet_ATPasel [cytosol] + 7.1225e-07 prot_O15342 [extracellular] + 7.1225e-07 prot_P27449 [extracellular] + 7.1225e-07 prot_Q8N8Y2 [extracellular] + 7.1225e-07 prot_Q99437 [extracellular] + 7.1225e-07 prot_Q9Y487 [extracellular] → ADP [cytosol] + H+ [lysosome] + Pi [cytosol] | several | - | ATP6V0E1 and ATP6V0B and ATP6V0D2 and ATP6V0A2 and ATP6V0C | -
V-Type ATPase, H+ Transporting, Lysosomal (No3) | pmet_ATPasel [cytosol] + 7.1225e-07 prot_O15342 [extracellular] + 7.1225e-07 prot_P27449 [extracellular] + 7.1225e-07 prot_Q99437 [extracellular] + 7.1225e-07 prot_Q9HBG4 [extracellular] + 7.1225e-07 prot_P61421 [extracellular] → ADP [cytosol] + H+ [lysosome] + Pi [cytosol] | several | - | ATP6V0A4 and ATP6V0E1 and ATP6V0B and ATP6V0D1 and ATP6V0C | -
V-Type ATPase, H+ Transporting, Lysosomal (No4) | pmet_ATPasel [cytosol] + 7.1225e-07 prot_O15342 [extracellular] + 7.1225e-07 prot_P27449 [extracellular] + 7.1225e-07 prot_Q8N8Y2 [extracellular] + 7.1225e-07 prot_Q99437 [extracellular] + 7.1225e-07 prot_Q93050 [extracellular] → ADP [cytosol] + H+ [lysosome] + Pi [cytosol] | several | - | ATP6V0A1 and ATP6V0E1 and ATP6V0B and ATP6V0D2 and ATP6V0C | -
V-Type ATPase, H+ Transporting, Lysosomal (No5) | pmet_ATPasel [cytosol] + 7.1225e-07 prot_O15342 [extracellular] + 7.1225e-07 prot_P27449 [extracellular] + 7.1225e-07 prot_Q99437 [extracellular] + 7.1225e-07 prot_P61421 [extracellular] + 7.1225e-07 prot_Q93050 [extracellular] → ADP [cytosol] + H+ [lysosome] + Pi [cytosol] | several | - | ATP6V0A1 and ATP6V0E1 and ATP6V0B and ATP6V0D1 and ATP6V0C | -
V-Type ATPase, H+ Transporting, Lysosomal (No6) | pmet_ATPasel [cytosol] + 7.1225e-07 prot_O15342 [extracellular] + 7.1225e-07 prot_P27449 [extracellular] + 7.1225e-07 prot_Q99437 [extracellular] + 7.1225e-07 prot_P61421 [extracellular] + 7.1225e-07 prot_Q13488 [extracellular] → ADP [cytosol] + H+ [lysosome] + Pi [cytosol] | several | - | TCIRG1 and ATP6V0E1 and ATP6V0B and ATP6V0D1 and ATP6V0C | -
V-Type ATPase, H+ Transporting, Lysosomal (No7) | pmet_ATPasel [cytosol] + 7.1225e-07 prot_O15342 [extracellular] + 7.1225e-07 prot_P27449 [extracellular] + 7.1225e-07 prot_Q99437 [extracellular] + 7.1225e-07 prot_Q9Y487 [extracellular] + 7.1225e-07 prot_P61421 [extracellular] → ADP [cytosol] + H+ [lysosome] + Pi [cytosol] | several | - | ATP6V0E1 and ATP6V0B and ATP6V0D1 and ATP6V0A2 and ATP6V0C | -
V-Type ATPase, H+ Transporting, Lysosomal (No8) | pmet_ATPasel [cytosol] + 7.1225e-07 prot_O15342 [extracellular] + 7.1225e-07 prot_P27449 [extracellular] + 7.1225e-07 prot_Q8N8Y2 [extracellular] + 7.1225e-07 prot_Q99437 [extracellular] + 7.1225e-07 prot_Q13488 [extracellular] + 7.1225e-07 prot_O75348 [extracellular] + 7.1225e-07 prot_P15313 [extracellular] + 7.1225e-07 prot_P21283 [extracellular] + 7.1225e-07 prot_P38606 [extracellular] + 7.1225e-07 prot_Q16864 [extracellular] + 7.1225e-07 prot_Q96A05 [extracellular] + 7.1225e-07 prot_Q9UI12 [extracellular] + 7.1225e-07 prot_Q9Y5K8 [extracellular] → ADP [cytosol] + H+ [lysosome] + Pi [cytosol] | several | - | TCIRG1 and ATP6V0E1 and ATP6V0B and ATP6V0D2 and ATP6V0C and ATP6V1H and ATP6V1D and ATP6V1A and ATP6V1B1 and ATP6V1F and ATP6V1G1 and ATP6V1C1 and ATP6V1E2 | -
V-Type ATPase, H+ Transporting, Lysosomal (No9) | pmet_ATPasel [cytosol] + 7.1225e-07 prot_O75348 [extracellular] + 7.1225e-07 prot_P38606 [extracellular] + 7.1225e-07 prot_Q16864 [extracellular] + 7.1225e-07 prot_Q96A05 [extracellular] + 7.1225e-07 prot_Q9UI12 [extracellular] + 7.1225e-07 prot_Q9Y5K8 [extracellular] + 7.1225e-07 prot_P21281 [extracellular] + 7.1225e-07 prot_Q8NEY4 [extracellular] → ADP [cytosol] + H+ [lysosome] + Pi [cytosol] | several | - | ATP6V1H and ATP6V1D and ATP6V1A and ATP6V1F and ATP6V1G1 and ATP6V1C2 and ATP6V1B2 and ATP6V1E2 | -
V-Type ATPase, H+ Transporting, Lysosomal (No10) | pmet_ATPasel [cytosol] + 7.1225e-07 prot_O75348 [extracellular] + 7.1225e-07 prot_P21283 [extracellular] + 7.1225e-07 prot_P38606 [extracellular] + 7.1225e-07 prot_Q16864 [extracellular] + 7.1225e-07 prot_Q9UI12 [extracellular] + 7.1225e-07 prot_Q9Y5K8 [extracellular] + 7.1225e-07 prot_P21281 [extracellular] + 7.1225e-07 prot_P36543 [extracellular] → ADP [cytosol] + H+ [lysosome] + Pi [cytosol] | several | - | ATP6V1H and ATP6V1D and ATP6V1A and ATP6V1F and ATP6V1E1 and ATP6V1G1 and ATP6V1B2 and ATP6V1C1 | -
V-Type ATPase, H+ Transporting, Lysosomal (No11) | pmet_ATPasel [cytosol] + 7.1225e-07 prot_O75348 [extracellular] + 7.1225e-07 prot_P15313 [extracellular] + 7.1225e-07 prot_P21283 [extracellular] + 7.1225e-07 prot_P38606 [extracellular] + 7.1225e-07 prot_Q16864 [extracellular] + 7.1225e-07 prot_Q9UI12 [extracellular] + 7.1225e-07 prot_Q9Y5K8 [extracellular] + 7.1225e-07 prot_P36543 [extracellular] → ADP [cytosol] + H+ [lysosome] + Pi [cytosol] | several | - | ATP6V1H and ATP6V1D and ATP6V1A and ATP6V1B1 and ATP6V1F and ATP6V1E1 and ATP6V1G1 and ATP6V1C1 | -
V-Type ATPase, H+ Transporting, Lysosomal (No12) | pmet_ATPasel [cytosol] + 7.1225e-07 prot_P21283 [extracellular] + 7.1225e-07 prot_P38606 [extracellular] + 7.1225e-07 prot_Q16864 [extracellular] + 7.1225e-07 prot_Q96A05 [extracellular] + 7.1225e-07 prot_Q9UI12 [extracellular] + 7.1225e-07 prot_Q9Y5K8 [extracellular] + 7.1225e-07 prot_P21281 [extracellular] + 7.1225e-07 prot_O95670 [extracellular] → ADP [cytosol] + H+ [lysosome] + Pi [cytosol] | several | - | ATP6V1H and ATP6V1D and ATP6V1A and ATP6V1F and ATP6V1B2 and ATP6V1C1 and ATP6V1G2 and ATP6V1E2 | -
V-Type ATPase, H+ Transporting, Lysosomal (No13) | pmet_ATPasel [cytosol] + 7.1225e-07 prot_P38606 [extracellular] + 7.1225e-07 prot_Q16864 [extracellular] + 7.1225e-07 prot_Q96A05 [extracellular] + 7.1225e-07 prot_Q9UI12 [extracellular] + 7.1225e-07 prot_Q9Y5K8 [extracellular] + 7.1225e-07 prot_P21281 [extracellular] + 7.1225e-07 prot_Q8NEY4 [extracellular] + 7.1225e-07 prot_O95670 [extracellular] → ADP [cytosol] + H+ [lysosome] + Pi [cytosol] | several | - | ATP6V1H and ATP6V1D and ATP6V1A and ATP6V1F and ATP6V1C2 and ATP6V1B2 and ATP6V1G2 and ATP6V1E2 | -
V-Type ATPase, H+ Transporting, Lysosomal (No14) | pmet_ATPasel [cytosol] + 7.1225e-07 prot_P21283 [extracellular] + 7.1225e-07 prot_P38606 [extracellular] + 7.1225e-07 prot_Q16864 [extracellular] + 7.1225e-07 prot_Q9UI12 [extracellular] + 7.1225e-07 prot_Q9Y5K8 [extracellular] + 7.1225e-07 prot_P21281 [extracellular] + 7.1225e-07 prot_P36543 [extracellular] + 7.1225e-07 prot_O95670 [extracellular] → ADP [cytosol] + H+ [lysosome] + Pi [cytosol] | several | - | ATP6V1H and ATP6V1D and ATP6V1A and ATP6V1F and ATP6V1E1 and ATP6V1B2 and ATP6V1C1 and ATP6V1G2 | -
V-Type ATPase, H+ Transporting, Lysosomal (No15) | pmet_ATPasel [cytosol] + 7.1225e-07 prot_P15313 [extracellular] + 7.1225e-07 prot_P38606 [extracellular] + 7.1225e-07 prot_Q16864 [extracellular] + 7.1225e-07 prot_Q9UI12 [extracellular] + 7.1225e-07 prot_Q9Y5K8 [extracellular] + 7.1225e-07 prot_Q8NEY4 [extracellular] + 7.1225e-07 prot_P36543 [extracellular] + 7.1225e-07 prot_O95670 [extracellular] → ADP [cytosol] + H+ [lysosome] + Pi [cytosol] | several | - | ATP6V1H and ATP6V1D and ATP6V1A and ATP6V1B1 and ATP6V1F and ATP6V1E1 and ATP6V1C2 and ATP6V1G2 | -
V-Type ATPase, H+ Transporting, Lysosomal (No16) | pmet_ATPasel [cytosol] + 7.1225e-07 prot_P15313 [extracellular] + 7.1225e-07 prot_P38606 [extracellular] + 7.1225e-07 prot_Q16864 [extracellular] + 7.1225e-07 prot_Q96A05 [extracellular] + 7.1225e-07 prot_Q9UI12 [extracellular] + 7.1225e-07 prot_Q9Y5K8 [extracellular] + 7.1225e-07 prot_Q8NEY4 [extracellular] + 7.1225e-07 prot_O95670 [extracellular] → ADP [cytosol] + H+ [lysosome] + Pi [cytosol] | several | - | ATP6V1H and ATP6V1D and ATP6V1A and ATP6V1B1 and ATP6V1F and ATP6V1C2 and ATP6V1G2 and ATP6V1E2 | -
V-Type ATPase, H+ Transporting, Lysosomal (No17) | pmet_ATPasel [cytosol] + 7.1225e-07 prot_P15313 [extracellular] + 7.1225e-07 prot_P21283 [extracellular] + 7.1225e-07 prot_P38606 [extracellular] + 7.1225e-07 prot_Q16864 [extracellular] + 7.1225e-07 prot_Q9UI12 [extracellular] + 7.1225e-07 prot_Q9Y5K8 [extracellular] + 7.1225e-07 prot_P36543 [extracellular] + 7.1225e-07 prot_O95670 [extracellular] → ADP [cytosol] + H+ [lysosome] + Pi [cytosol] | several | - | ATP6V1H and ATP6V1D and ATP6V1A and ATP6V1B1 and ATP6V1F and ATP6V1E1 and ATP6V1C1 and ATP6V1G2 | -
V-Type ATPase, H+ Transporting, Lysosomal (No18) | pmet_ATPasel [cytosol] + 7.1225e-07 prot_P15313 [extracellular] + 7.1225e-07 prot_P21283 [extracellular] + 7.1225e-07 prot_P38606 [extracellular] + 7.1225e-07 prot_Q16864 [extracellular] + 7.1225e-07 prot_Q96A05 [extracellular] + 7.1225e-07 prot_Q9UI12 [extracellular] + 7.1225e-07 prot_Q9Y5K8 [extracellular] + 7.1225e-07 prot_O95670 [extracellular] → ADP [cytosol] + H+ [lysosome] + Pi [cytosol] | several | - | ATP6V1H and ATP6V1D and ATP6V1A and ATP6V1B1 and ATP6V1F and ATP6V1C1 and ATP6V1G2 and ATP6V1E2 | -
V-Type ATPase, H+ Transporting, Lysosomal (No19) | pmet_ATPasel [cytosol] + 7.1225e-07 prot_P38606 [extracellular] + 7.1225e-07 prot_Q16864 [extracellular] + 7.1225e-07 prot_Q9UI12 [extracellular] + 7.1225e-07 prot_Q9Y5K8 [extracellular] + 7.1225e-07 prot_P21281 [extracellular] + 7.1225e-07 prot_Q8NEY4 [extracellular] + 7.1225e-07 prot_P36543 [extracellular] + 7.1225e-07 prot_O95670 [extracellular] → ADP [cytosol] + H+ [lysosome] + Pi [cytosol] | several | - | ATP6V1H and ATP6V1D and ATP6V1A and ATP6V1F and ATP6V1E1 and ATP6V1C2 and ATP6V1B2 and ATP6V1G2 | -
V-Type ATPase, H+ Transporting, Lysosomal (No20) | pmet_ATPasel [cytosol] + 7.1225e-07 prot_O75348 [extracellular] + 7.1225e-07 prot_P15313 [extracellular] + 7.1225e-07 prot_P38606 [extracellular] + 7.1225e-07 prot_Q16864 [extracellular] + 7.1225e-07 prot_Q96A05 [extracellular] + 7.1225e-07 prot_Q9UI12 [extracellular] + 7.1225e-07 prot_Q9Y5K8 [extracellular] + 7.1225e-07 prot_Q8NEY4 [extracellular] → ADP [cytosol] + H+ [lysosome] + Pi [cytosol] | several | - | ATP6V1H and ATP6V1D and ATP6V1A and ATP6V1B1 and ATP6V1F and ATP6V1G1 and ATP6V1C2 and ATP6V1E2 | -
V-Type ATPase, H+ Transporting, Lysosomal (No21) | pmet_ATPasel [cytosol] + 7.1225e-07 prot_O75348 [extracellular] + 7.1225e-07 prot_P15313 [extracellular] + 7.1225e-07 prot_P38606 [extracellular] + 7.1225e-07 prot_Q16864 [extracellular] + 7.1225e-07 prot_Q9UI12 [extracellular] + 7.1225e-07 prot_Q9Y5K8 [extracellular] + 7.1225e-07 prot_Q8NEY4 [extracellular] + 7.1225e-07 prot_P36543 [extracellular] → ADP [cytosol] + H+ [lysosome] + Pi [cytosol] | several | - | ATP6V1H and ATP6V1D and ATP6V1A and ATP6V1B1 and ATP6V1F and ATP6V1E1 and ATP6V1G1 and ATP6V1C2 | -
V-Type ATPase, H+ Transporting, Lysosomal (No22) | pmet_ATPasel [cytosol] + 7.1225e-07 prot_O75348 [extracellular] + 7.1225e-07 prot_P38606 [extracellular] + 7.1225e-07 prot_Q16864 [extracellular] + 7.1225e-07 prot_Q9UI12 [extracellular] + 7.1225e-07 prot_Q9Y5K8 [extracellular] + 7.1225e-07 prot_P21281 [extracellular] + 7.1225e-07 prot_Q8NEY4 [extracellular] + 7.1225e-07 prot_P36543 [extracellular] → ADP [cytosol] + H+ [lysosome] + Pi [cytosol] | several | - | ATP6V1H and ATP6V1D and ATP6V1A and ATP6V1F and ATP6V1E1 and ATP6V1G1 and ATP6V1C2 and ATP6V1B2 | -
V-Type ATPase, H+ Transporting, Lysosomal (No23) | pmet_ATPasel [cytosol] + 7.1225e-07 prot_O75348 [extracellular] + 7.1225e-07 prot_P21283 [extracellular] + 7.1225e-07 prot_P38606 [extracellular] + 7.1225e-07 prot_Q16864 [extracellular] + 7.1225e-07 prot_Q96A05 [extracellular] + 7.1225e-07 prot_Q9UI12 [extracellular] + 7.1225e-07 prot_Q9Y5K8 [extracellular] + 7.1225e-07 prot_P21281 [extracellular] → ADP [cytosol] + H+ [lysosome] + Pi [cytosol] | several | - | ATP6V1H and ATP6V1D and ATP6V1A and ATP6V1F and ATP6V1G1 and ATP6V1B2 and ATP6V1C1 and ATP6V1E2 | -
Na+/K+ Exchanging ATPase (arm) | ATP [cytosol] + H2O [cytosol] + K+ [extracellular] + Na+ [cytosol] → pmet_NaKt [cytosol] | several | - | (ATP1A3 and ATP1B1) or (ATP1B1 and ATP1A1) or (ATP1B3 and ATP1A1) | -
Na+/K+ Exchanging ATPase (No1) | pmet_NaKt [cytosol] + 9.2593e-05 prot_P05026 [extracellular] + 9.2593e-05 prot_P13637 [extracellular] → ADP [cytosol] + H+ [cytosol] + K+ [cytosol] + Na+ [extracellular] + Pi [cytosol] | several | - | ATP1A3 and ATP1B1 | -
Na+/K+ Exchanging ATPase (No2) | pmet_NaKt [cytosol] + 9.2593e-05 prot_P05026 [extracellular] + 9.2593e-05 prot_P05023 [extracellular] → ADP [cytosol] + H+ [cytosol] + K+ [cytosol] + Na+ [extracellular] + Pi [cytosol] | several | - | ATP1B1 and ATP1A1 | -
Na+/K+ Exchanging ATPase (No3) | pmet_NaKt [cytosol] + 9.2593e-05 prot_P05023 [extracellular] + 9.2593e-05 prot_P54709 [extracellular] → ADP [cytosol] + H+ [cytosol] + K+ [cytosol] + Na+ [extracellular] + Pi [cytosol] | several | - | ATP1B3 and ATP1A1 | -
Phosphatidylcholine Flippase (No1) | ATP [cytosol] + H2O [cytosol] + PC-LD pool [mitochondria] + 2.1786e-06 prot_O60312 [extracellular] → ADP [cytosol] + H+ [cytosol] + PC-LD pool [cytosol] + Pi [cytosol] | several | - | ATP10A | -
Phosphatidylethanolamine Flippase (arm) | ATP [cytosol] + H2O [cytosol] + PE-LD pool [extracellular] → pmet_PEFLIP [cytosol] | several | - | ABCB4 or ATP10A | -
Phosphatidylethanolamine Flippase (No1) | 9.4162e-05 prot_P21439 [extracellular] + pmet_PEFLIP [cytosol] → ADP [cytosol] + H+ [cytosol] + PE-LD pool [cytosol] + Pi [cytosol] | several | - | ABCB4 | -
Phosphatidylethanolamine Flippase (No1) | ATP [cytosol] + H2O [cytosol] + PE-LD pool [cytosol] + 2.1786e-06 prot_O60312 [extracellular] → ADP [cytosol] + H+ [cytosol] + PE-LD pool [mitochondria] + Pi [cytosol] | several | - | ATP10A | -
Phosphatidylethanolamine Flippase (No2) | 2.1786e-06 prot_O60312 [extracellular] + pmet_PEFLIP [cytosol] → ADP [cytosol] + H+ [cytosol] + PE-LD pool [cytosol] + Pi [cytosol] | several | - | ATP10A | -
Acid Phosphatase (FMN), Extracellular (No1) | H2O + FMN + 1.0767e-06 prot_P24666 → Pi + riboflavin | extracellular | - | ACP1 | -
(reversible) | riboflavin [extracellular] → riboflavin [cytosol] | several | - | - | -
Secretion of Riboflavin | ATP [cytosol] + H2O [cytosol] + riboflavin [cytosol] → ADP [cytosol] + H+ [cytosol] + Pi [cytosol] + riboflavin [extracellular] | several | - | SLC52A2 | -
HMR_6505 | riboflavin [cytosol] → riboflavin [extracellular] | several | - | - | -
Uptake of Rtotal2  (No1) | ATP [cytosol] + CoA [cytosol] + R Total 2 Position [extracellular] + 4.6296e-05 prot_Q6P1M0 [extracellular] → AMP [cytosol] + PPi [cytosol] + R Total 2 Coenzyme A [cytosol] | several | - | SLC27A4 | -
Uptake of Rtotal3  (No1) | ATP [cytosol] + CoA [cytosol] + R Total 3 Position [extracellular] + 4.6296e-05 prot_Q6P1M0 [extracellular] → AMP [cytosol] + PPi [cytosol] + R Total 3 Coenzyme A [cytosol] | several | - | SLC27A4 | -
1-Alkyl 2-Acylglycerol 3-Phosphocholine Transport (arm) | 1-alkyl-2-lysoglycerol-3-phosphocholine + ATP + H2O → pmet_AK2LGCHOLABCt | cytosol | - | ABCB4 or ATP8B1 or ATP8B2 or ABCA1 or ATP10A | -
1-Alkyl 2-Acylglycerol 3-Phosphocholine Transport (No1) | 9.4162e-05 prot_P21439 [extracellular] + pmet_AK2LGCHOLABCt [cytosol] → 1-alkyl-2-lysoglycerol-3-phosphocholine [extracellular] + ADP [cytosol] + H+ [cytosol] + Pi [cytosol] | several | - | ABCB4 | -
1-Alkyl 2-Acylglycerol 3-Phosphocholine Transport (No2) | pmet_AK2LGCHOLABCt [cytosol] + 2.1786e-06 prot_O43520 [extracellular] → 1-alkyl-2-lysoglycerol-3-phosphocholine [extracellular] + ADP [cytosol] + H+ [cytosol] + Pi [cytosol] | several | - | ATP8B1 | -
1-Alkyl 2-Acylglycerol 3-Phosphocholine Transport (No3) | pmet_AK2LGCHOLABCt [cytosol] + 2.1786e-06 prot_P98198 [extracellular] → 1-alkyl-2-lysoglycerol-3-phosphocholine [extracellular] + ADP [cytosol] + H+ [cytosol] + Pi [cytosol] | several | - | ATP8B2 | -
1-Alkyl 2-Acylglycerol 3-Phosphocholine Transport (No4) | 9.4162e-05 prot_O95477 [extracellular] + pmet_AK2LGCHOLABCt [cytosol] → 1-alkyl-2-lysoglycerol-3-phosphocholine [extracellular] + ADP [cytosol] + H+ [cytosol] + Pi [cytosol] | several | - | ABCA1 | -
1-Alkyl 2-Acylglycerol 3-Phosphocholine Transport (No5) | 2.1786e-06 prot_O60312 [extracellular] + pmet_AK2LGCHOLABCt [cytosol] → 1-alkyl-2-lysoglycerol-3-phosphocholine [extracellular] + ADP [cytosol] + H+ [cytosol] + Pi [cytosol] | several | - | ATP10A | -
Transport of 15-Hydroxy- (8Z, 11Z, 13E)-Eicosatrienoate, Active (arm) | ATP [cytosol] + H2O [cytosol] + 15(S)-HETrE [extracellular] → pmet_CE2537ABCt [cytosol] | several | - | SLC27A5 or SLC27A1 or SLC27A3 or SLC27A4 | -
Transport of 15-Hydroxy- (8Z, 11Z, 13E)-Eicosatrienoate, Active (No1) | 0.00017815 prot_Q9Y2P5 [extracellular] + pmet_CE2537ABCt [cytosol] → 15(S)-HETrE [cytosol] + ADP [cytosol] + H+ [cytosol] + Pi [cytosol] | several | - | SLC27A5 | -
Transport of 15-Hydroxy- (8Z, 11Z, 13E)-Eicosatrienoate, Active (No2) | 4.6296e-05 prot_Q6PCB7 [extracellular] + pmet_CE2537ABCt [cytosol] → 15(S)-HETrE [cytosol] + ADP [cytosol] + H+ [cytosol] + Pi [cytosol] | several | - | SLC27A1 | -
Transport of 15-Hydroxy- (8Z, 11Z, 13E)-Eicosatrienoate, Active (No3) | 4.6296e-05 prot_Q5K4L6 [extracellular] + pmet_CE2537ABCt [cytosol] → 15(S)-HETrE [cytosol] + ADP [cytosol] + H+ [cytosol] + Pi [cytosol] | several | - | SLC27A3 | -
Transport of 15-Hydroxy- (8Z, 11Z, 13E)-Eicosatrienoate, Active (No4) | 4.6296e-05 prot_Q6P1M0 [extracellular] + pmet_CE2537ABCt [cytosol] → 15(S)-HETrE [cytosol] + ADP [cytosol] + H+ [cytosol] + Pi [cytosol] | several | - | SLC27A4 | -
Transport of 1-Alkyl 2-Acteylglycerol 3-Phosphocholine  (arm) | 2-acetyl-1-alkyl-sn-glycero-3-phosphocholine + ATP + H2O → pmet_PAFABCt | cytosol | - | ABCB4 or ATP8B1 or ATP8B2 or ABCA1 or ATP10A | -
Transport of 1-Alkyl 2-Acteylglycerol 3-Phosphocholine  (No1) | 9.4162e-05 prot_P21439 [extracellular] + pmet_PAFABCt [cytosol] → 2-acetyl-1-alkyl-sn-glycero-3-phosphocholine [extracellular] + ADP [cytosol] + H+ [cytosol] + Pi [cytosol] | several | - | ABCB4 | -
Transport of 1-Alkyl 2-Acteylglycerol 3-Phosphocholine  (No2) | 2.1786e-06 prot_O43520 [extracellular] + pmet_PAFABCt [cytosol] → 2-acetyl-1-alkyl-sn-glycero-3-phosphocholine [extracellular] + ADP [cytosol] + H+ [cytosol] + Pi [cytosol] | several | - | ATP8B1 | -
Transport of 1-Alkyl 2-Acteylglycerol 3-Phosphocholine  (No3) | 2.1786e-06 prot_P98198 [extracellular] + pmet_PAFABCt [cytosol] → 2-acetyl-1-alkyl-sn-glycero-3-phosphocholine [extracellular] + ADP [cytosol] + H+ [cytosol] + Pi [cytosol] | several | - | ATP8B2 | -
Transport of 1-Alkyl 2-Acteylglycerol 3-Phosphocholine  (No4) | 9.4162e-05 prot_O95477 [extracellular] + pmet_PAFABCt [cytosol] → 2-acetyl-1-alkyl-sn-glycero-3-phosphocholine [extracellular] + ADP [cytosol] + H+ [cytosol] + Pi [cytosol] | several | - | ABCA1 | -
Transport of 1-Alkyl 2-Acteylglycerol 3-Phosphocholine  (No5) | 2.1786e-06 prot_O60312 [extracellular] + pmet_PAFABCt [cytosol] → 2-acetyl-1-alkyl-sn-glycero-3-phosphocholine [extracellular] + ADP [cytosol] + H+ [cytosol] + Pi [cytosol] | several | - | ATP10A | -
(reversible) (arm) | FAD → pmet_HMR_6512_REV | extracellular | - | MTREX or PHPT1 or MTMR1 or PLPP1 or TRNT1 or MTMR2 or SGPP1 or MTMR6 or PLPP2 or PLPP3 | -
(reversible) (No1) | 1.2513e-05 prot_P42285 [extracellular] + pmet_HMR_6512_REV [extracellular] → FAD [cytosol] | several | - | MTREX | -
(reversible) (No2) | 1.5432e-05 prot_Q9NRX4 [extracellular] + pmet_HMR_6512_REV [extracellular] → FAD [cytosol] | several | - | PHPT1 | -
(reversible) (No3) | 2.8607e-07 prot_Q13613 [extracellular] + pmet_HMR_6512_REV [extracellular] → FAD [cytosol] | several | - | MTMR1 | -
(reversible) (No4) | 7.8468e-07 prot_O14494 [extracellular] + pmet_HMR_6512_REV [extracellular] → FAD [cytosol] | several | - | PLPP1 | -
(reversible) (No5) | 0.0030864 prot_Q96Q11 [extracellular] + pmet_HMR_6512_REV [extracellular] → FAD [cytosol] | several | - | TRNT1 | -
(reversible) (No6) | 2.8607e-07 prot_Q13614 [extracellular] + pmet_HMR_6512_REV [extracellular] → FAD [cytosol] | several | - | MTMR2 | -
(reversible) (No7) | 2.8607e-07 prot_Q9BX95 [extracellular] + pmet_HMR_6512_REV [extracellular] → FAD [cytosol] | several | - | SGPP1 | -
(reversible) (No8) | 2.8607e-07 prot_Q9Y217 [extracellular] + pmet_HMR_6512_REV [extracellular] → FAD [cytosol] | several | - | MTMR6 | -
(reversible) (No9) | 7.8468e-07 prot_O43688 [extracellular] + pmet_HMR_6512_REV [extracellular] → FAD [cytosol] | several | - | PLPP2 | -
(reversible) (No10) | 7.8468e-07 prot_O14495 [extracellular] + pmet_HMR_6512_REV [extracellular] → FAD [cytosol] | several | - | PLPP3 | -
(reversible) (No1) | GDP [mitochondria] + GTP [cytosol] + 5.2411e-06 prot_P47895 [extracellular] → GDP [cytosol] + GTP [mitochondria] | several | - | ALDH1A3 | -
(reversible) (arm) | ADP [peroxisome] + ATP [cytosol] → pmet_HMR_4908_REV [peroxisome] | several | - | NME1-NME2 or NME3 or NME4 or NME5 or NME7 or AK9 or NME6 or NME1 or NME2 | -
(reversible) (No1) | 1.0522e-06 prot_Q13232 [extracellular] + pmet_HMR_4908_REV [peroxisome] → ADP [cytosol] + ATP [peroxisome] | several | - | NME3 | -
(reversible) (No2) | 1.0522e-06 prot_O00746 [extracellular] + pmet_HMR_4908_REV [peroxisome] → ADP [cytosol] + ATP [peroxisome] | several | - | NME4 | -
(reversible) (No3) | 1.0522e-06 prot_P56597 [extracellular] + pmet_HMR_4908_REV [peroxisome] → ADP [cytosol] + ATP [peroxisome] | several | - | NME5 | -
(reversible) (No4) | 1.0522e-06 prot_Q9Y5B8 [extracellular] + pmet_HMR_4908_REV [peroxisome] → ADP [cytosol] + ATP [peroxisome] | several | - | NME7 | -
(reversible) (No5) | 1.0522e-06 prot_Q5TCS8 [extracellular] + pmet_HMR_4908_REV [peroxisome] → ADP [cytosol] + ATP [peroxisome] | several | - | AK9 | -
(reversible) (No6) | 1.0522e-06 prot_O75414 [extracellular] + pmet_HMR_4908_REV [peroxisome] → ADP [cytosol] + ATP [peroxisome] | several | - | NME6 | -
(reversible) (No7) | 1.0522e-06 prot_P15531 [extracellular] + pmet_HMR_4908_REV [peroxisome] → ADP [cytosol] + ATP [peroxisome] | several | - | NME1 | -